A KEGG organism pathway
Organism: Frankia alni (Prokaryotes > Bacteria > Actinomycetota > Frankia) (part 6 of 8)
Genes are placed on KEGG's reference pathway by orthology. The organism may not use every step.

## Further reactions
* (S)-1-Pyrroline-5-carboxylate <=> L-Proline. L-Proline + NAD+ <=> (S)-1-Pyrroline-5-carboxylate + NADH + H+ (R01248, EC 1.5.1.2). Catalysed by pyrroline-5-carboxylate reductase: proC.
* D-glycero-alpha-D-manno-Heptose 1,7-bisphosphate <=> D-glycero-alpha-D-manno-Heptose 1-phosphate. D-glycero-alpha-D-manno-Heptose 1,7-bisphosphate + H2O <=> D-glycero-alpha-D-manno-Heptose 1-phosphate + Orthophosphate (R09771, EC 3.1.3.83). Catalysed by D-glycero-D-manno-heptose 1,7-bisphosphate phosphatase: FRAAL3932.
* Benzyl alcohol <=> Benzaldehyde. Benzyl alcohol + NAD+ <=> Benzaldehyde + NADH + H+ (R01763, EC 1.1.1.90). Catalysed by aryl-alcohol dehydrogenase: xylB.
* Phosphatidate <=> CDP-diacylglycerol. CTP + Phosphatidate <=> Diphosphate + CDP-diacylglycerol (R01799, EC 2.7.7.41). Catalysed by phosphatidate cytidylyltransferase: cdsA (FRAAL5777).
* (R)-2-Aza-beta-tyrosyl-[pcp] <=> (R)-2-Aza-3-chloro-beta-tyrosyl-[pcp]. (R)-2-Aza-beta-tyrosyl-[pcp] + FADH2 + Cl- + Oxygen + H+ <=> (R)-2-Aza-3-chloro-beta-tyrosyl-[pcp] + FAD + 2 H2O (R11393, EC 1.14.19.-). Catalysed by flavin reductase: bfl.
* L-Arogenate <=> L-Phenylalanine. L-Arogenate <=> L-Phenylalanine + H2O + CO2 (R00691, EC 4.2.1.51). Catalysed by prephenate dehydratase: pheA.
* Betaine aldehyde <=> Betaine. Betaine aldehyde + NAD+ + H2O <=> Betaine + NADH + 2 H+ (R02565, EC 1.2.1.8). Catalysed by betaine-aldehyde dehydrogenase: FRAAL6022.
* Betaine aldehyde <=> Betaine. Betaine aldehyde + NADP+ + H2O <=> Betaine + NADPH + 2 H+ (R02566, EC 1.2.1.8). Catalysed by betaine-aldehyde dehydrogenase: FRAAL6022.
* Nitrite <=> Ammonia. Ammonia + 3 NAD+ + 2 H2O <=> Nitrite + 3 NADH + 3 H+ (R00787, EC 1.7.1.15). Catalysed by nitrite reductase (NADH) large subunit: nirB (FRAAL1355); nitrite reductase (NADH) small subunit: nirD (FRAAL1356).
* UDP-N-acetyl-alpha-D-glucosamine <=> UDP-N-acetyl-D-mannosamine (R00420, EC 5.1.3.14). Catalysed by UDP-N-acetylglucosamine 2-epimerase (non-hydrolysing): rffE (FRAAL2057).
* Hexadecanoic acid <=> Palmitoyl-CoA. ATP + Hexadecanoic acid + CoA <=> AMP + Palmitoyl-CoA + Diphosphate (R01280, EC 6.2.1.3). Catalysed by long-chain-fatty-acid---CoA ligase: FRAAL0735, FRAAL1640, FRAAL2616, FRAAL2836, FRAAL3190, FRAAL5098.
* Ubiquinone + NADH + H+ => Ubiquinol + NAD+. Ubiquinone + NADH + H+ + 4 H+ <=> Ubiquinol + NAD+ + 4 H+ (R11945, EC 7.1.1.2). Catalysed by NADH-quinone oxidoreductase subunit A: nuoA (FRAAL1032); NADH-quinone oxidoreductase subunit B: nuoB (FRAAL1033); NADH-quinone oxidoreductase subunit C: nuoC (FRAAL1034); NADH-quinone oxidoreductase subunit D: nuoD (FRAAL1035); NADH-quinone oxidoreductase subunit E: nuoE (FRAAL1036); NADH-quinone oxidoreductase subunit F: nuoF (FRAAL1037); NADH-quinone oxidoreductase subunit G: nuoG (FRAAL1038); NADH-quinone oxidoreductase subunit H: nuoH (FRAAL1039); NADH-quinone oxidoreductase subunit I: nuoI (FRAAL1040); NADH-quinone oxidoreductase subunit J: nuoJ (FRAAL1041); NADH-quinone oxidoreductase subunit K: nuoK (FRAAL1042); NADH-quinone oxidoreductase subunit L: nuoL (FRAAL1043); NADH-quinone oxidoreductase subunit M: nuoM (FRAAL1044); NADH-quinone oxidoreductase subunit N: nuoN (FRAAL1045).
* D-Ribose 5-phosphate <=> 5-Phospho-alpha-D-ribose 1-diphosphate. ATP + D-Ribose 5-phosphate <=> AMP + 5-Phospho-alpha-D-ribose 1-diphosphate (R01049, EC 2.7.6.1). Catalysed by ribose-phosphate pyrophosphokinase: prs (FRAAL3625), prs (FRAAL6283).
* D-Ribose 5-phosphate + D-Glyceraldehyde 3-phosphate + L-Glutamine <=> Pyridoxal phosphate. D-Ribose 5-phosphate + D-Glyceraldehyde 3-phosphate + L-Glutamine <=> Pyridoxal phosphate + L-Glutamate + 3 H2O + Orthophosphate (R10089, EC 4.3.3.6). Catalysed by pyridoxal 5'-phosphate synthase pdxS subunit: pdx1 (FRAAL2136); pyridoxal 5'-phosphate synthase pdxT subunit: FRAAL2137.
* 2-Oxoadipate <=> Glutaryl-CoA. 2-Oxoadipate + CoA + NAD+ <=> Glutaryl-CoA + CO2 + NADH + H+ (R01933, EC 1.2.1.-). Catalysed by dihydrolipoyl dehydrogenase: lpd, lpdA.
* Cadaverine <=> N-Hydroxycadaverine. Cadaverine + FADH2 + Oxygen <=> N-Hydroxycadaverine + FAD + H2O (R13598, EC 1.14.13.-). Catalysed by putrescine/cadaverine/1,3-diaminopropane N-hydroxylase: FRAAL6424.
* Malonyl-[acyl-carrier protein] + Hexadecanoyl-[acp] <=> 3-Oxostearoyl-[acp]. Hexadecanoyl-[acp] + Malonyl-[acyl-carrier protein] <=> 3-Oxostearoyl-[acp] + Acyl-carrier protein + CO2 (R07762, EC 2.3.1.179). Catalysed by 3-oxoacyl-[acyl-carrier-protein] synthase II: fabF, fab.
* 3-Oxostearoyl-[acp] <=> (3R)-3-Hydroxyoctadecanoyl-[acyl-carrier protein]. 3-Oxostearoyl-[acp] + NADPH + H+ <=> (3R)-3-Hydroxyoctadecanoyl-[acyl-carrier protein] + NADP+ (R07763, EC 1.1.1.100). Catalysed by 3-oxoacyl-[acyl-carrier protein] reductase: FRAAL0194, FRAAL3362, FRAAL3460, FRAAL3479, FRAAL3528, FRAAL3666, fabG, conserved hypothetical protein, putative oxidoreductase, FRAAL5468, FRAAL6450.
* (2E)-Octadecenoyl-[acp] <=> Octadecanoyl-[acyl-carrier protein]. (2E)-Octadecenoyl-[acp] + NADH + H+ <=> Octadecanoyl-[acyl-carrier protein] + NAD+ (R07765, EC 1.3.1.9). Catalysed by enoyl-[acyl-carrier protein] reductase II: FRAAL3436.
* Retinol <=> Retinal. Retinol + NAD+ <=> Retinal + NADH + H+ (R02124, EC 1.1.1.1). Catalysed by S-(hydroxymethyl)glutathione dehydrogenase / alcohol dehydrogenase: FRAAL5467; alcohol dehydrogenase, propanol-preferring: FRAAL0607, FRAAL1637, Putative oxidoreductase (FRAAL2487), FRAAL4033.
* CoA <=> Acyl-carrier protein. CoA + Apo-[acyl-carrier protein] <=> Adenosine 3',5'-bisphosphate + Acyl-carrier protein (R01625, EC 2.7.8.7). Catalysed by holo-[acyl-carrier protein] synthase: FRAAL1120; enterobactin synthetase component D / holo-[acyl-carrier protein] synthase: FRAAL2312.
* Acyl-carrier protein <=> Pantetheine 4'-phosphate. Acyl-carrier protein + H2O <=> Pantetheine 4'-phosphate + Apo-[acyl-carrier protein] (R01623, EC 3.1.4.14). Catalysed by [acyl-carrier-protein] phosphodiesterase: FRAAL2313.
* Hexadecanoyl-[acp] <=> Hexadecenoyl-[acyl-carrier protein]. Hexadecanoyl-[acp] + 2 Reduced ferredoxin + Oxygen + 2 H+ <=> Hexadecenoyl-[acyl-carrier protein] + 2 Oxidized ferredoxin + 2 H2O (R08161, EC 1.14.19.2). Catalysed by acyl-[acyl-carrier protein] desaturase: FRAAL0670, FRAAL3187.
* Acetoacetyl-CoA <=> Acetoacetate. Succinyl-CoA + Acetoacetate <=> Succinate + Acetoacetyl-CoA (R00410, EC 2.8.3.5). Catalysed by 3-oxoacid CoA-transferase subunit A: atoD (FRAAL2505), scoA (FRAAL3148); 3-oxoacid CoA-transferase subunit B: atoA (FRAAL2504), atoA (FRAAL3149).
* Acetoacetyl-CoA <=> Acetoacetate. ATP + Acetoacetate + CoA <=> AMP + Diphosphate + Acetoacetyl-CoA (R01357, EC 6.2.1.16). Catalysed by acetoacetyl-CoA synthetase: acsA (FRAAL5696).
* Acetoacetyl-CoA <=> (S)-3-Hydroxybutanoyl-CoA. (S)-3-Hydroxybutanoyl-CoA + NADP+ <=> Acetoacetyl-CoA + NADPH + H+ (R01976, EC 1.1.1.157). Catalysed by 3-hydroxybutyryl-CoA dehydrogenase: FRAAL1983, FRAAL5917.
* Butanoyl-CoA <=> Crotonoyl-CoA. Butanoyl-CoA + NADP+ <=> Crotonoyl-CoA + NADPH + H+ (R09738, EC 1.3.1.86). Catalysed by crotonyl-CoA reductase: FRAAL5913.
* 3-Oxopropanoate <=> beta-Alanine. beta-Alanine + 2-Oxoglutarate <=> 3-Oxopropanoate + L-Glutamate (R00908, EC 2.6.1.19, 2.6.1.55). Catalysed by 4-aminobutyrate aminotransferase / (S)-3-amino-2-methylpropionate transaminase / 5-aminovalerate transaminase: gabT; taurine---2-oxoglutarate transaminase: FRAAL1423.
* Propanoyl-CoA <=> 2-Methylacetoacetyl-CoA. Propanoyl-CoA + Acetyl-CoA <=> CoA + 2-Methylacetoacetyl-CoA (R00927, EC 2.3.1.16). Catalysed by acetyl-CoA acyltransferase: FRAAL2514, FRAAL2097, FRAAL3848, fadA.
* Propanoyl-CoA <=> Enzyme N6-(S-propyldihydrolipoyl)lysine. Propanoyl-CoA + Enzyme N6-(dihydrolipoyl)lysine <=> CoA + Enzyme N6-(S-propyldihydrolipoyl)lysine (R10998, EC 2.3.1.168). Catalysed by 2-oxoisovalerate dehydrogenase E2 component (dihydrolipoyl transacylase): aceF, FRAAL3226.
* 2,5-Dichloro-4-oxohex-2-enedioate <=> 2,5-Dichloro-carboxymethylenebut-2-en-4-olide. 2,5-Dichloro-carboxymethylenebut-2-en-4-olide + H2O <=> 2,5-Dichloro-4-oxohex-2-enedioate (R06835, EC 3.1.1.45). Catalysed by carboxymethylenebutenolidase: FRAAL2875, FRAAL4887, FRAAL5270.
* L-Glutamate <=> L-Glutamine. L-Glutamine + H2O <=> L-Glutamate + Ammonia (R00256, EC 3.5.1.2, 6.3.5.5). Catalysed by carbamoyl-phosphate synthase large subunit: carB; carbamoyl-phosphate synthase small subunit: carA; phosphoribosylformylglycinamidine synthase subunit PurQ / glutaminase: purQ.
* L-Glutamate <=> D-Glutamate (R00260, EC 5.1.1.3). Catalysed by glutamate racemase: murI (FRAAL1505).
* 2-Oxoglutarate <=> L-Glutamate. 2 L-Glutamate + NADP+ <=> L-Glutamine + 2-Oxoglutarate + NADPH + H+ (R00114, EC 1.4.1.13). Catalysed by glutamate synthase (NADPH) large chain: gltB; glutamate synthase (NADPH) small chain: gltD.
* L-Glutamate <=> (S)-1-Pyrroline-5-carboxylate. (S)-1-Pyrroline-5-carboxylate + NAD+ + 2 H2O <=> L-Glutamate + NADH + H+ (R00707, EC 1.2.1.88). Catalysed by 1-pyrroline-5-carboxylate dehydrogenase: putA.
* 2-Oxoglutarate <=> L-Glutamate. L-Glutamate + NAD+ + H2O <=> 2-Oxoglutarate + Ammonia + NADH + H+ (R00243, EC 1.4.1.2, 1.4.1.3). Catalysed by glutamate dehydrogenase (NAD(P)+): gdhA; glutamate dehydrogenase: FRAAL0156.
* (4R)-4-Hydroxy-2-oxoglutarate <=> L-erythro-4-Hydroxyglutamate. L-erythro-4-Hydroxyglutamate + 2-Oxoglutarate <=> (4R)-4-Hydroxy-2-oxoglutarate + L-Glutamate (R05052, EC 2.6.1.1). Catalysed by aspartate aminotransferase: aspC.
* L-erythro-4-Hydroxyglutamate <=> L-1-Pyrroline-3-hydroxy-5-carboxylate. L-1-Pyrroline-3-hydroxy-5-carboxylate + NAD+ + 2 H2O <=> L-erythro-4-Hydroxyglutamate + NADH + H+ (R04444, EC 1.2.1.88). Catalysed by 1-pyrroline-5-carboxylate dehydrogenase: putA.
* L-erythro-4-Hydroxyglutamate <=> L-1-Pyrroline-3-hydroxy-5-carboxylate. L-1-Pyrroline-3-hydroxy-5-carboxylate + NADP+ + 2 H2O <=> L-erythro-4-Hydroxyglutamate + NADPH + H+ (R04445, EC 1.2.1.88). Catalysed by 1-pyrroline-5-carboxylate dehydrogenase: putA.
* L-erythro-4-Hydroxyglutamate <=> L-4-Hydroxyglutamate semialdehyde. L-erythro-4-Hydroxyglutamate + NADH + H+ <=> L-4-Hydroxyglutamate semialdehyde + NAD+ + H2O (R05051, EC 1.2.1.88). Catalysed by 1-pyrroline-5-carboxylate dehydrogenase: putA.
* Glyoxylate <=> Glycolate. Glycolate + Acceptor <=> Glyoxylate + Reduced acceptor (R00476, EC 1.1.99.14). Catalysed by glycolate dehydrogenase FAD-linked subunit: FRAAL3861, FRAAL5480.
* Glycine <=> L-Threonine. L-Threonine <=> Glycine + Acetaldehyde (R00751, EC 4.1.2.48). Catalysed by threonine aldolase: itaE (FRAAL0384).
* Acetate <=> Acetyl-CoA. ATP + Acetate + CoA <=> ADP + Acetyl-CoA + Orthophosphate (R00229, EC 6.2.1.13). Catalysed by acetate---CoA ligase (ADP-forming): hypothetical protein (FRAAL5280).
* Acetate <=> Acetyl adenylate. ATP + Acetate <=> Diphosphate + Acetyl adenylate (R00316, EC 6.2.1.1). Catalysed by acetyl-CoA synthetase: acs.
* Acetyl adenylate <=> Acetyl-CoA. Acetyl adenylate + CoA <=> AMP + Acetyl-CoA (R00236, EC 6.2.1.1). Catalysed by acetyl-CoA synthetase: acs.
* Acetaldehyde <=> Acetate. Acetaldehyde + NAD+ + H2O <=> Acetate + NADH + H+ (R00710, EC 1.2.1.3). Catalysed by aldehyde dehydrogenase (NAD+): FRAAL0315, FRAAL1388, FRAAL2632, FRAAL2896, aldH, FRAAL3552, FRAAL4114, FRAAL4196, FRAAL4757, FRAAL5273.
* Phosphonoacetate <=> Acetate. Phosphonoacetate + H2O <=> Acetate + Orthophosphate (R00318, EC 3.11.1.2). Catalysed by phosphonoacetate hydrolase: FRAAL6035.
* Acetyl phosphate <=> Acetate. Acetyl phosphate + H2O <=> Acetate + Orthophosphate (R00317, EC 3.6.1.7). Catalysed by acylphosphatase: FRAAL5798.
* Pyruvate <=> L-Cysteine. L-Cysteine + H2O <=> Hydrogen sulfide + Pyruvate + Ammonia (R00782, EC 4.4.1.28). Catalysed by L-cysteine desulfidase: FRAAL3176.
* L-Cysteate <=> 3-Sulfopyruvate. L-Cysteate + 2-Oxoglutarate <=> 3-Sulfopyruvate + L-Glutamate (R02433, EC 2.6.1.1). Catalysed by aspartate aminotransferase: aspC.
* D-Alanine <=> D-Alanyl-D-alanine. ATP + 2 D-Alanine <=> ADP + Orthophosphate + D-Alanyl-D-alanine (R01150, EC 6.3.2.4). Catalysed by D-alanine-D-alanine ligase: ddlA (FRAAL3074), ddlA (FRAAL5814).
* Pyruvate <=> Mercaptopyruvate. Mercaptopyruvate + Thioredoxin <=> Hydrogen sulfide + Pyruvate + Thioredoxin disulfide (R03105, EC 2.8.1.2). Catalysed by thiosulfate/3-mercaptopyruvate sulfurtransferase: FRAAL0943, FRAAL3862, sseA (FRAAL5355).
* Pyruvate <=> Acetate. Pyruvate + Ubiquinone + H2O <=> Acetate + Ubiquinol + CO2 (R03145, EC 1.2.5.1). Catalysed by pyruvate dehydrogenase (quinone): FRAAL1802.
* 3-Sulfinylpyruvate <=> 3-Sulfino-L-alanine. 3-Sulfino-L-alanine + 2-Oxoglutarate <=> 3-Sulfinylpyruvate + L-Glutamate (R02619, EC 2.6.1.1). Catalysed by aspartate aminotransferase: aspC.
* L-Cysteine + [Enzyme]-cysteine <=> [Enzyme]-S-sulfanylcysteine. [Enzyme]-cysteine + L-Cysteine <=> [Enzyme]-S-sulfanylcysteine + L-Alanine (R07460, EC 2.8.1.7). Catalysed by cysteine desulfurase: iscS (FRAAL5124), iscS (FRAAL5862), nifS (FRAAL6800).
* 3-Sulfino-L-alanine <=> Hypotaurine. 3-Sulfino-L-alanine <=> Hypotaurine + CO2 (R02466, EC 4.1.1.15). Catalysed by glutamate decarboxylase: gadB.
* Taurine <=> L-Cysteate. L-Cysteate <=> Taurine + CO2 (R01682, EC 4.1.1.15). Catalysed by glutamate decarboxylase: gadB.
* Taurine <=> Sulfoacetaldehyde. Taurine + 2-Oxoglutarate <=> Sulfoacetaldehyde + L-Glutamate (R01684, EC 2.6.1.55). Catalysed by taurine---2-oxoglutarate transaminase: FRAAL1423.
* Mercaptopyruvate <=> L-Cysteine. L-Cysteine + 2-Oxoglutarate <=> Mercaptopyruvate + Glutamate (R00896, EC 2.6.1.1). Catalysed by aspartate aminotransferase: aspC.
* Phosphoenolpyruvate <=> Pyruvate. Nucleoside triphosphate + Pyruvate <=> NDP + Phosphoenolpyruvate (R02320, EC 2.7.1.40). Catalysed by pyruvate kinase: pykA.
* Phosphoenolpyruvate <=> Enolpyruvoyl-2-diphospho-5'-guanosine. Phosphoenolpyruvate + GTP <=> Enolpyruvoyl-2-diphospho-5'-guanosine + Diphosphate (R12646, EC 2.7.7.105). Catalysed by 2-phospho-L-lactate/phosphoenolpyruvate guanylyltransferase: Conserved hypothetical protein.
* Enolpyruvoyl-2-diphospho-5'-guanosine <=> Dehydro coenzyme F420-0. Enolpyruvoyl-2-diphospho-5'-guanosine + 7,8-Didemethyl-8-hydroxy-5-deazariboflavin <=> GMP + Dehydro coenzyme F420-0 (R12648, EC 2.7.8.28). Catalysed by LPPG:FO 2-phospho-L-lactate transferase: FRAAL1260.
* Dehydro coenzyme F420-0 <=> Coenzyme F420-0. Coenzyme F420-0 + FMN <=> Dehydro coenzyme F420-0 + Reduced FMN (R12720, EC 1.3.8.17). Catalysed by dehydro coenzyme F420 reductase / coenzyme F420-0:L-glutamate ligase / coenzyme F420-1:gamma-L-glutamate ligase: FRAAL1259.
* Oxaloacetate <=> L-Aspartate. L-Aspartate + H2O + Oxygen <=> Oxaloacetate + Ammonia + Hydrogen peroxide (R00357, EC 1.4.3.16). Catalysed by L-aspartate oxidase: nadB.
* 2-Oxoglutarate <=> Succinyl-CoA. 2-Oxoglutarate + CoA + NAD+ <=> Succinyl-CoA + CO2 + NADH + H+ (R08549, EC 1.2.1.105). Catalysed by dihydrolipoyl dehydrogenase: lpd, lpdA; multifunctional 2-oxoglutarate metabolism enzyme: sucA.
* D-Glutamate <=> D-Glutamine. D-Glutamine + H2O <=> D-Glutamate + Ammonia (R01579, EC 3.5.1.2). Catalysed by phosphoribosylformylglycinamidine synthase subunit PurQ / glutaminase: purQ.
* (3S)-Citramalyl-CoA <=> Itaconyl-CoA. (3S)-Citramalyl-CoA <=> Itaconyl-CoA + H2O (R02491, EC 4.2.1.56). Catalysed by itaconyl-CoA hydratase: FRAAL3417.
* (3S)-Citramalyl-CoA <=> (S)-2-Methylmalate. Succinyl-CoA + (S)-2-Methylmalate <=> Succinate + (3S)-Citramalyl-CoA (R03154, EC 2.8.3.22). Catalysed by itaconate CoA-transferase: FRAAL3412.
* trans,trans-Farnesyl diphosphate <=> (1E,4S,5E,7R)-Germacra-1(10),5-dien-11-ol. trans,trans-Farnesyl diphosphate + H2O <=> (1E,4S,5E,7R)-Germacra-1(10),5-dien-11-ol + Diphosphate (R07647, EC 4.2.3.22). Catalysed by germacradienol/geosmin synthase: FRAAL6507.
* 5'-Methylthioadenosine <=> 5'-S-Methyl-5'-thioinosine. 5'-Methylthioadenosine + H2O <=> 5'-S-Methyl-5'-thioinosine + Ammonia (R09660, EC 3.5.4.31). Catalysed by 5-methylthioadenosine/S-adenosylhomocysteine deaminase: FRAAL4358.
* Succinate semialdehyde <=> 2,4-Dihydroxyhept-2-enedioate. Succinate semialdehyde + Pyruvate <=> 2,4-Dihydroxyhept-2-enedioate (R01647, EC 4.1.2.52). Catalysed by 4-hydroxy-2-oxoheptanedioate aldolase: garL (FRAAL3410).
* 2-Hydroxy-2,4-pentadienoate <=> 2-Hydroxy-6-oxonona-2,4-diene-1,9-dioate. 2-Hydroxy-2,4-pentadienoate + Succinate <=> 2-Hydroxy-6-oxonona-2,4-diene-1,9-dioate + H2O (R02603, EC 3.7.1.14). Catalysed by 2-hydroxy-6-oxonona-2,4-dienedioate hydrolase: FRAAL3408.
* 2-Hydroxy-6-oxoocta-2,4,7-trienoate <=> 3-Vinylcatechol. 3-Vinylcatechol + Oxygen <=> 2-Hydroxy-6-oxoocta-2,4,7-trienoate (R05404, EC 1.13.11.2). Catalysed by catechol 2,3-dioxygenase: FRAAL1366.
* 2-Methylpropanoyl-CoA <=> 2-Methylprop-2-enoyl-CoA. 2-Methylpropanoyl-CoA + Acceptor <=> 2-Methylprop-2-enoyl-CoA + Reduced acceptor (R02661, EC 1.3.8.5, 1.3.8.7). Catalysed by acyl-CoA dehydrogenase: FRAAL3056, FRAAL3208, FRAAL3504, FRAAL3561, FRAAL4769, FRAAL4882; short-chain 2-methylacyl-CoA dehydrogenase: FRAAL3160.
* (S)-3-Hydroxyisobutyrate <=> (S)-Methylmalonate semialdehyde. (S)-3-Hydroxyisobutyrate + NAD+ <=> (S)-Methylmalonate semialdehyde + NADH + H+ (R05066, EC 1.1.1.31). Catalysed by 3-hydroxyisobutyrate dehydrogenase: FRAAL2958, mmsB (FRAAL6073).
* (S)-Methylmalonate semialdehyde <=> Propanoyl-CoA. (S)-Methylmalonate semialdehyde + CoA + NAD+ <=> Propanoyl-CoA + CO2 + NADH + H+ (R00935, EC 1.2.1.27). Catalysed by malonate-semialdehyde dehydrogenase (acetylating) / methylmalonate-semialdehyde dehydrogenase: mmsA.
* (S)-Methylmalonate semialdehyde <=> Methylmalonate. (S)-Methylmalonate semialdehyde + NAD+ + H2O <=> Methylmalonate + NADH + H+ (R03869, EC 1.2.1.3). Catalysed by aldehyde dehydrogenase (NAD+): FRAAL0315, FRAAL1388, FRAAL2632, FRAAL2896, aldH, FRAAL3552, FRAAL4114, FRAAL4196, FRAAL4757, FRAAL5273.
* (S)-Methylmalonate semialdehyde <=> L-3-Aminoisobutanoate. L-3-Aminoisobutanoate + 2-Oxoglutarate <=> (S)-Methylmalonate semialdehyde + L-Glutamate (R04188, EC 2.6.1.22). Catalysed by 4-aminobutyrate aminotransferase / (S)-3-amino-2-methylpropionate transaminase / 5-aminovalerate transaminase: gabT.
* 2-Methylpropanoyl-CoA <=> [Dihydrolipoyllysine-residue (2-methylpropanoyl)transferase] S-(2-methylpropanoyl)dihydrolipoyllysine. 2-Methylpropanoyl-CoA + Enzyme N6-(dihydrolipoyl)lysine <=> CoA + [Dihydrolipoyllysine-residue (2-methylpropanoyl)transferase] S-(2-methylpropanoyl)dihydrolipoyllysine (R02662, EC 2.3.1.168). Catalysed by 2-oxoisovalerate dehydrogenase E2 component (dihydrolipoyl transacylase): aceF, FRAAL3226.
* D-Phenylalanine <=> Phenylpyruvate. D-Phenylalanine + H2O + Quinone <=> Phenylpyruvate + Ammonia + Hydroquinone (R01374, EC 1.4.5.1). Catalysed by D-amino-acid dehydrogenase: FRAAL5656.
* 2-Phenylacetamide <=> Phenylacetic acid. 2-Phenylacetamide + H2O <=> Phenylacetic acid + Ammonia (R02540, EC 3.5.1.4). Catalysed by amidase: FRAAL0363, FRAAL3665, FRAAL4260, FRAAL6013, FRAAL6173.
* Maleylpyruvate <=> 3-Fumarylpyruvate (R03868, EC 5.2.1.4). Catalysed by maleylpyruvate isomerase: FRAAL6831.
* 3-Fumarylpyruvate <=> Fumarate + Pyruvate. 3-Fumarylpyruvate + H2O <=> Fumarate + Pyruvate (R01085, EC 3.7.1.5). Catalysed by acylpyruvate hydrolase: FRAAL6170.
* L-Tyrosine + 3,4-Dihydroxy-L-phenylalanine <=> Dopaquinone. 3,4-Dihydroxy-L-phenylalanine + L-Tyrosine + Oxygen <=> Dopaquinone + 3,4-Dihydroxy-L-phenylalanine + H2O (R02078, EC 1.14.18.1). Catalysed by tyrosinase: FRAAL0531.
* (S)-4-Hydroxymandelate <=> 4-Hydroxyphenylglyoxylate. (S)-4-Hydroxymandelate + Oxygen <=> 4-Hydroxyphenylglyoxylate + Hydrogen peroxide (R06633, EC 1.1.3.46). Catalysed by 4-hydroxymandelate oxidase: FRAAL3814.
* Itaconate <=> Itaconyl-CoA. ATP + Itaconate + CoA <=> ADP + Orthophosphate + Itaconyl-CoA (R02404, EC 6.2.1.5). Catalysed by succinyl-CoA synthetase alpha subunit: sucD; succinyl-CoA synthetase beta subunit: sucC.
* Itaconate <=> Itaconyl-CoA. Succinyl-CoA + Itaconate <=> Succinate + Itaconyl-CoA (R02407, EC 2.8.3.-). Catalysed by itaconate CoA-transferase: FRAAL3412.
* D-Fructose 6-phosphate <=> D-Fructose 1,6-bisphosphate. Diphosphate + D-Fructose 6-phosphate <=> Orthophosphate + D-Fructose 1,6-bisphosphate (R00764, EC 2.7.1.90). Catalysed by ATP-dependent phosphofructokinase / diphosphate-dependent phosphofructokinase: pfkA.
* GTP <=> Guanosine 3'-diphosphate 5'-triphosphate. ATP + GTP <=> AMP + Guanosine 3'-diphosphate 5'-triphosphate (R00429, EC 2.7.6.5). Catalysed by GTP diphosphokinase / guanosine-3',5'-bis(diphosphate) 3'-diphosphatase: relA1 (FRAAL2147), relA2 (FRAAL2148).
* Guanosine 3'-diphosphate 5'-triphosphate <=> Guanosine 3',5'-bis(diphosphate). Guanosine 3'-diphosphate 5'-triphosphate + H2O <=> Guanosine 3',5'-bis(diphosphate) + Orthophosphate (R03409, EC 3.6.1.11, 3.6.1.40). Catalysed by exopolyphosphatase / guanosine-5'-triphosphate,3'-diphosphate pyrophosphatase: FRAAL0968, gppA (FRAAL6230).
* Guanosine 3',5'-bis(diphosphate) <=> GDP. Guanosine 3',5'-bis(diphosphate) + H2O <=> GDP + Diphosphate (R00336, EC 3.1.7.2). Catalysed by GTP diphosphokinase / guanosine-3',5'-bis(diphosphate) 3'-diphosphatase: relA1, relA2.
* GDP <=> GTP. GTP + Pyruvate <=> GDP + Phosphoenolpyruvate (R00430, EC 2.7.1.40). Catalysed by pyruvate kinase: pykA.
* GTP <=> 3',5'-Cyclic GMP. GTP <=> 3',5'-Cyclic GMP + Diphosphate (R00434, EC 4.6.1.1). Catalysed by adenylate cyclase, class 2: FRAAL2704.
* Xanthosine 5'-phosphate <=> Xanthosine. Xanthosine 5'-phosphate + H2O <=> Xanthosine + Orthophosphate (R02719, EC 3.1.3.5). Catalysed by 5'-nucleotidase: nagD; 5'/3'-nucleotidase: surE.
* Xanthosine <=> Xanthine. Xanthosine + Orthophosphate <=> Xanthine + alpha-D-Ribose 1-phosphate (R02297, EC 2.4.2.1). Catalysed by purine-nucleoside phosphorylase: deoD.
* dGTP <=> dGMP. dGTP + H2O <=> dGMP + Diphosphate (R01855, EC 3.6.1.-). Catalysed by XTP/dITP diphosphohydrolase: conserved hypothetical protein (FRAAL1502).
* dGTP <=> Deoxyguanosine. dGTP + H2O <=> Deoxyguanosine + Triphosphate (R01856, EC 3.1.5.1). Catalysed by dGTPase: FRAAL2024.
* Deoxyguanosine <=> dGMP. dGMP + H2O <=> Deoxyguanosine + Orthophosphate (R01968, EC 3.1.3.5). Catalysed by 5'-nucleotidase: nagD; 5'/3'-nucleotidase: surE.
* Deoxyguanosine <=> Guanine. Deoxyguanosine + Orthophosphate <=> Guanine + 2-Deoxy-D-ribose 1-phosphate (R01969, EC 2.4.2.1). Catalysed by purine-nucleoside phosphorylase: deoD.
* Tetrahydrofolate <=> 10-Formyltetrahydrofolate. 10-Formyltetrahydrofolate + H2O <=> Formate + Tetrahydrofolate (R00944, EC 3.5.1.10). Catalysed by formyltetrahydrofolate deformylase: purU (FRAAL2311).
* Folinic acid <=> 5,10-Methenyltetrahydrofolate. ATP + Folinic acid + H+ <=> ADP + Orthophosphate + 5,10-Methenyltetrahydrofolate (R02301, EC 6.3.3.2). Catalysed by 5-formyltetrahydrofolate cyclo-ligase: FRAAL6398.
* Tetrahydrofolate <=> 10-Formyltetrahydrofolate. L-Methionyl-tRNA + 10-Formyltetrahydrofolate <=> Tetrahydrofolate + N-Formylmethionyl-tRNA (R03940, EC 2.1.2.9). Catalysed by methionyl-tRNA formyltransferase: fmt (FRAAL5225).
* Tetrahydrofolate <=> 5,10-Methenyltetrahydrofolate. 5'-Phosphoribosylglycinamide + 5,10-Methenyltetrahydrofolate + H2O <=> 5'-Phosphoribosyl-N-formylglycinamide + Tetrahydrofolate (R04326, EC 2.1.2.2). Catalysed by phosphoribosylglycinamide formyltransferase 1: purN.
* L-Methionine <=> Methanethiol. O-Acetyl-L-homoserine + Methanethiol <=> L-Methionine + Acetate (R00651, EC 2.5.1.49). Catalysed by O-acetylhomoserine (thiol)-lyase: FRAAL4362, metY (FRAAL4842).
* Thiosulfate <=> Sulfite. Thiosulfate + Cyanide ion <=> Sulfite + Thiocyanate (R01931, EC 2.8.1.1). Catalysed by thiosulfate/3-mercaptopyruvate sulfurtransferase: FRAAL0943, FRAAL3862, sseA.
* Adenylyl sulfate <=> P1,P4-Bis(5'-adenosyl)tetraphosphate. Adenylyl sulfate + ATP <=> Sulfate + P1,P4-Bis(5'-adenosyl)tetraphosphate (R01618, EC 2.7.7.53). Catalysed by ATP adenylyltransferase: hypothetical protein (FRAAL2130).
* AMP <=> Adenosine. ATP + Adenosine <=> ADP + AMP (R00185, EC 2.7.1.20). Catalysed by adenosine kinase: adoK (FRAAL5126).
* Adenosine <=> Adenine. Adenosine + Orthophosphate <=> Adenine + alpha-D-Ribose 1-phosphate (R01561, EC 2.4.2.1). Catalysed by purine-nucleoside phosphorylase: deoD; purine-nucleoside/S-methyl-5'-thioadenosine phosphorylase / adenosine deaminase: FRAAL2201.
* AMP <=> Adenine. AMP + Diphosphate <=> Adenine + 5-Phospho-alpha-D-ribose 1-diphosphate (R00190, EC 2.4.2.7). Catalysed by adenine phosphoribosyltransferase: apt (FRAAL2146).
* P1,P4-Bis(5'-adenosyl)tetraphosphate <=> ADP. ADP + ATP <=> Orthophosphate + P1,P4-Bis(5'-adenosyl)tetraphosphate (R00126, EC 2.7.7.53). Catalysed by ATP adenylyltransferase: hypothetical protein.
* ATP <=> 3',5'-Cyclic AMP. ATP <=> 3',5'-Cyclic AMP + Diphosphate (R00089, EC 4.6.1.1). Catalysed by adenylate cyclase, class 2: FRAAL2704.
* 3',5'-Cyclic AMP <=> AMP. 3',5'-Cyclic AMP + H2O <=> AMP (R00191, EC 3.1.4.53). Catalysed by 3',5'-cyclic-AMP phosphodiesterase: FRAAL3006, hypothetical protein (FRAAL3203), FRAAL4367.
* dATP <=> dADP. dATP + Pyruvate <=> dADP + Phosphoenolpyruvate (R01138, EC 2.7.1.40). Catalysed by pyruvate kinase: pykA.
* dADP <=> dAMP. ATP + dAMP <=> ADP + dADP (R01547, EC 2.7.4.3). Catalysed by adenylate kinase: adk, FRAAL6192.
* dAMP <=> Deoxyadenosine. dAMP + H2O <=> Deoxyadenosine + Orthophosphate (R02088, EC 3.1.3.5). Catalysed by 5'-nucleotidase: nagD; 5'/3'-nucleotidase: surE.
* Deoxyadenosine <=> Deoxyinosine. Deoxyadenosine + H2O <=> Deoxyinosine + Ammonia (R02556, EC 3.5.4.4). Catalysed by adenosine deaminase: add, FRAAL6786.
* Deoxyadenosine <=> Adenine. Deoxyadenosine + Orthophosphate <=> Adenine + 2-Deoxy-D-ribose 1-phosphate (R02557, EC 2.4.2.1). Catalysed by purine-nucleoside phosphorylase: deoD.
* Methanesulfonic acid <=> Sulfite. Methanesulfonic acid + Reduced FMN + Oxygen <=> FMN + Sulfite + H2O + Formaldehyde (R10206, EC 1.14.14.34, 1.14.14.5). Catalysed by FMN reductase: FRAAL0777, ssuE (FRAAL5630); alkanesulfonate monooxygenase: FRAAL2482, FRAAL3868, ssuD (FRAAL4432), ssuD (FRAAL4830).
* Cob(I)yrinate a,c diamide <=> Adenosyl cobyrinate a,c diamide. Cob(I)yrinate a,c diamide + ATP <=> Adenosyl cobyrinate a,c diamide + Triphosphate (R05220, EC 2.5.1.17). Catalysed by cob(I)alamin adenosyltransferase: FRAAL5927; cob(I)alamin adenosyltransferase: cobO.
* 1-(5'-Phosphoribosyl)-5-amino-4-imidazolecarboxamide <=> 5-Amino-4-imidazolecarboxyamide. 1-(5'-Phosphoribosyl)-5-amino-4-imidazolecarboxamide + Diphosphate <=> 5-Amino-4-imidazolecarboxyamide + 5-Phospho-alpha-D-ribose 1-diphosphate (R04378, EC 2.4.2.7). Catalysed by adenine phosphoribosyltransferase: apt.
* Hypoxanthine <=> Adenine. Adenine + H2O <=> Hypoxanthine + Ammonia (R01244, EC 3.5.4.2). Catalysed by adenine deaminase: FRAAL1454; adenine deaminase: FRAAL1473.
* Hypoxanthine <=> Deoxyinosine. Deoxyinosine + Orthophosphate <=> Hypoxanthine + 2-Deoxy-D-ribose 1-phosphate (R02748, EC 2.4.2.1). Catalysed by purine-nucleoside phosphorylase: deoD.
* Dimethylallyl diphosphate <=> tRNA containing 6-isopentenyladenosine. Dimethylallyl diphosphate + tRNA adenine <=> Diphosphate + tRNA containing 6-isopentenyladenosine (R01122, EC 2.5.1.75). Catalysed by tRNA dimethylallyltransferase: miaA (FRAAL5709).
* 3-Methyl-2-oxobutanoic acid <=> L-Valine. L-Valine + Pyruvate <=> 3-Methyl-2-oxobutanoic acid + L-Alanine (R01215, EC 2.6.1.66). Catalysed by alanine-synthesizing transaminase: FRAAL0078.
* 3-Methyl-2-oxobutanoic acid <=> L-Valine. L-Valine + H2O + NAD+ <=> 3-Methyl-2-oxobutanoic acid + Ammonia + NADH + H+ (R01434, EC 1.4.1.23). Catalysed by valine dehydrogenase (NAD+): vdh (FRAAL0132).
* 3-Methyl-2-oxobutanoic acid <=> [Dihydrolipoyllysine-residue (2-methylpropanoyl)transferase] S-(2-methylpropanoyl)dihydrolipoyllysine. 3-Methyl-2-oxobutanoic acid + Enzyme N6-(lipoyl)lysine <=> [Dihydrolipoyllysine-residue (2-methylpropanoyl)transferase] S-(2-methylpropanoyl)dihydrolipoyllysine + CO2 (R01701, EC 1.2.4.4). Catalysed by 2-oxoisovalerate dehydrogenase E1 component subunit alpha: FRAAL0071, FRAAL3228, FRAAL4280; 2-oxoisovalerate dehydrogenase E1 component subunit beta: FRAAL0070, FRAAL3227.
* 2-Oxobutanoate <=> 2-(alpha-Hydroxypropyl)thiamine diphosphate. 2-Oxobutanoate + Thiamin diphosphate <=> 2-(alpha-Hydroxypropyl)thiamine diphosphate + CO2 (R10996, EC 1.2.4.4). Catalysed by 2-oxoisovalerate dehydrogenase E1 component subunit alpha: FRAAL0071, FRAAL3228, FRAAL4280; 2-oxoisovalerate dehydrogenase E1 component subunit beta: FRAAL0070, FRAAL3227.
* 2-(alpha-Hydroxypropyl)thiamine diphosphate <=> Enzyme N6-(S-propyldihydrolipoyl)lysine. 2-(alpha-Hydroxypropyl)thiamine diphosphate + Enzyme N6-(lipoyl)lysine <=> Enzyme N6-(S-propyldihydrolipoyl)lysine + Thiamin diphosphate (R10997, EC 1.2.4.4). Catalysed by 2-oxoisovalerate dehydrogenase E1 component subunit alpha: FRAAL0071, FRAAL3228, FRAAL4280; 2-oxoisovalerate dehydrogenase E1 component subunit beta: FRAAL0070, FRAAL3227.
* (S)-3-Methyl-2-oxopentanoic acid <=> [Dihydrolipoyllysine-residue (2-methylpropanoyl)transferase] S-(2-methylbutanoyl)dihydrolipoyllysine. (S)-3-Methyl-2-oxopentanoic acid + Enzyme N6-(lipoyl)lysine <=> [Dihydrolipoyllysine-residue (2-methylpropanoyl)transferase] S-(2-methylbutanoyl)dihydrolipoyllysine + CO2 (R04225, EC 1.2.4.4). Catalysed by 2-oxoisovalerate dehydrogenase E1 component subunit alpha: FRAAL0071, FRAAL3228, FRAAL4280; 2-oxoisovalerate dehydrogenase E1 component subunit beta: FRAAL0070, FRAAL3227.

This pathway is Metabolic pathways - Frankia alni.
KEGG pathway fal01100
